Pathway: Butanoate metabolism - Methanosarcina thermophila CHTI-55
KEGG pathway mthe00650
Organism: Methanosarcina thermophila CHTI-55 (Prokaryotes > Archaea > Methanobacteriota > Methanosarcina)
The steps and any description are KEGG's general ones. This genome's genes are matched to them by orthology.
Class: Metabolism > Carbohydrate metabolism

[GABA (gamma-Aminobutyrate) shunt (module M00027, partly present)]
1) L-Glutamate => 4-Aminobutanoate. Reaction R00261. No gene is listed for this step.
2) 4-Aminobutanoate <=> Succinate semialdehyde. 4-Aminobutanoate + 2-Oxoglutarate <=> Succinate semialdehyde + L-Glutamate (R01648, EC 2.6.1.19). Catalysed by 4-aminobutyrate aminotransferase: MSTHC_0339.
3) Succinate semialdehyde => Succinate. Succinate semialdehyde + NAD+ + H2O <=> Succinate + NADH + H+ (R00713, EC 1.2.1.16). Catalysed by succinate-semialdehyde dehydrogenase / glutarate-semialdehyde dehydrogenase: MSTHC_0768, MSTHC_1025, MSTHC_2411. Alternatively: Succinate semialdehyde + NADP+ + H2O <=> Succinate + NADPH + H+ (R00714, EC 1.2.1.16, 1.2.1.79). Catalysed by succinate-semialdehyde dehydrogenase / glutarate-semialdehyde dehydrogenase: MSTHC_0768, MSTHC_1025, MSTHC_2411.

[Further reactions]
- Acetyl-CoA <=> Acetoacetyl-CoA. 2 Acetyl-CoA <=> CoA + Acetoacetyl-CoA (R00238, EC 2.3.1.9). Catalysed by acetyl-CoA C-acetyltransferase: MSTHC_1799.
- Acetoacetyl-CoA + Acetyl-CoA => (S)-3-Hydroxy-3-methylglutaryl-CoA. (S)-3-Hydroxy-3-methylglutaryl-CoA + CoA <=> Acetyl-CoA + H2O + Acetoacetyl-CoA (R01978, EC 2.3.3.10). Catalysed by hydroxymethylglutaryl-CoA synthase: MSTHC_1798.
- Acetone <=> Propan-2-ol. Acetone + NADPH + H+ <=> Propan-2-ol + NADP+ (R01550, EC 1.1.1.80). Catalysed by isopropanol dehydrogenase (NADP+): MSTHC_0299.
- Succinate <=> Fumarate. Quinone + Succinate <=> Hydroquinone + Fumarate (R02164, EC 1.3.5.1). Catalysed by succinate dehydrogenase flavoprotein subunit: MSTHC_2409; succinate dehydrogenase iron-sulfur subunit: MSTHC_2408.
- (R)-Malate <=> Pyruvate. (R)-Malate + NAD+ <=> Pyruvate + CO2 + NADH + H+ (R00215, EC 1.1.1.83). Catalysed by tartrate dehydrogenase/decarboxylase / D-malate dehydrogenase: MSTHC_1302.
- Pyruvate => (S)-2-Acetolactate. (S)-2-Acetolactate + CO2 <=> 2 Pyruvate (R00226, EC 2.2.1.6). Catalysed by acetolactate synthase I/II/III large subunit: MSTHC_0927, MSTHC_2410; acetolactate synthase I/III small subunit: MSTHC_0926.
- Pyruvate => Acetyl-CoA. 2 Reduced ferredoxin + Acetyl-CoA + CO2 + 2 H+ <=> 2 Oxidized ferredoxin + Pyruvate + CoA (R01196, EC 1.2.7.1, 1.2.7.11). Catalysed by pyruvate ferredoxin oxidoreductase alpha subunit: MSTHC_1443; pyruvate ferredoxin oxidoreductase beta subunit: MSTHC_2509, MSTHC_1444; pyruvate ferredoxin oxidoreductase delta subunit: MSTHC_1442; pyruvate ferredoxin oxidoreductase gamma subunit: MSTHC_1441; 2-oxoglutarate/2-oxoacid ferredoxin oxidoreductase subunit alpha: MSTHC_0759; 2-oxoglutarate/2-oxoacid ferredoxin oxidoreductase subunit beta: MSTHC_0760.
